Glycolysis in an organism or community that the file does not name
Subsystem of SRR9220057.asm1 (Gibbons-Lab/2021_microbiome_course_data), a genome-scale metabolic model of an organism or community that the file does not name. It holds 4 reactions and 3 genes.
The model file names no subsystems; reactions are grouped by the subsystem or pathway that their identifiers have in BiGG, VMH, KEGG or MetaCyc, so a group may be only a fragment of its pathway.

1. Dehydrogluconokinase, EC 2.7.1.13
   2-Dehydro-D-gluconate + ATP + 2 H+ => 6-Phospho-2-dehydro-D-gluconate + ADP  (cytosol)
   Genes: k141_2370_1

2. Phosphogluconate 2 dehydrogenase, EC 1.1.1.43
   6-Phospho-2-dehydro-D-gluconate + NADPH <=> 6-Phospho-D-gluconate + 2 H+ + NADP+  (cytosol)
   Genes: k141_1468_20

3. Gluconate 2 dehydrogenase  periplasm
   D-Gluconate [periplasm] + Ubiquinone-8 [cytosol] <=> 2-Dehydro-D-gluconate [periplasm] + Ubiquinol-8 [cytosol]

4. PDH2
   CoA + FMN C17H19N4O9P + H+ + Pyruvate => Acetyl-CoA + CO2 + Reduced FMN  (cytosol)
   Genes: k141_2704_7

Genes: k141_2370_1, k141_2704_7, k141_1468_20